One subsystem of Bacteroides finegoldii DSM 17565 (cgj-tang/MAMBO_MCMC_run), a genome-scale metabolic model of Bacteroides finegoldii DSM 17565: 7 reactions and 10 genes.
The model file names no subsystems; reactions are grouped by the subsystem or pathway that their identifiers have in BiGG, VMH, KEGG or MetaCyc, so a group may be only a fragment of its pathway.

1. adenosylhomocysteinase, EC 3.3.1.1
   S-Adenosyl-L-homocysteine + H2O ⇌ Adenosine + L-homocysteine  (cytosol)
   Genes: 0000000.0.peg.156 [g59]

2. 5-MethyltetrahydrofolateL-homocysteine S-methyltransferase, EC 2.1.1.13
   5-Methyltetrahydrofolate + L-homocysteine ⇌ H+ + L-methionine + 5,6,7,8-Tetrahydrofolate  (cytosol)
   Genes: 483215.6.peg.2161 [g416] or 483215.6.peg.2487 [g417]

3. L-methionine-S-oxide reductase, reversible, EC 1.8.4.13, 1.8.4.14
   L-Methionine Sulfoxide + Reduced thioredoxin ⇌ H2O + L-methionine + Oxidized thioredoxin  (cytosol)
   Genes: 0000000.0.peg.3340 [g415]

4. cysteine synthase (Thiosulfate), EC 2.5.1.47
   O-Acetyl-L-serine + Reduced thioredoxin + thiosulfate(2-) ⇌ acetate + L-cysteine + H+ + Sulfite + Oxidized thioredoxin  (cytosol)
   Genes: 483215.6.peg.3772 [g178] or 483215.6.peg.430 [g179]

5. S-adenosylhomocysteine nucleosidase reversible, EC 3.2.2.9
   S-Adenosyl-L-homocysteine + H2O ⇌ Adenine + S-Ribosyl-L-homocysteine  (cytosol)
   Genes: 0000000.0.peg.1115 [g60]

6. Serine acetyltransferase (EC 2.3.1.30)
   Acetyl-CoA + L-serine → O-Acetyl-L-serine + CoA  (cytosol)
   Genes: 483215.6.peg.1786 [g579] or 483215.6.peg.3487 [g580]

7. L-serine ammonia-lyase Glycine, serine and threonine metabolism EC:4.3.1.17
   L-serine → Ammonium + pyruvate  (cytosol)
   Genes: 0000000.0.peg.2981 [g764]

Genes: 0000000.0.peg.156, 0000000.0.peg.1115, 483215.6.peg.3772, 483215.6.peg.430, 0000000.0.peg.3340, 483215.6.peg.2161, 483215.6.peg.2487, 483215.6.peg.1786, 483215.6.peg.3487, 0000000.0.peg.2981

Subsystem: Methionine and cysteine metabolism